BtaSBML2964 (kaist-sbml/BtaSBML2964), a genome-scale metabolic model of Homo sapiens: subsystems with one or two reactions

Fatty acid desaturation (odd-chain)
- H+ + heptadecanoyl-CoA + NADPH + O2 => (10Z)-heptadecenoyl-CoA + 2 H2O + NADP+ in the cytosol. MAR02288 (EC 1.14.19.1), encoded by SCD or SCD5.
- H+ + heptadecanoyl-CoA + NADPH + O2 => 9-heptadecenoyl-CoA + 2 H2O + NADP+ in the cytosol. MAR02289 (EC 1.14.19.1), encoded by SCD or SCD5.

Beta oxidation of odd-chain fatty acids (peroxisomal)
- 10 CoA + 10 H2O + 10 NAD+ + 10 O2 + tricosanoyl-CoA => 10 acetyl-CoA + 10 H+ + 10 H2O2 + 10 NADH + propanoyl-CoA in the peroxisome. MAR03056, no gene assigned. PMID 16756494.

Alkaloids biosynthesis
- ecgonine <=> Pseudoecgonine in the endoplasmic reticulum. Ecgonine Isomerase, Endoplasmatic Reticulum, no gene assigned. PMID 8572717.
- ATP + CoA + H+ + Pseudoecgonine => AMP + PPi + Pseudoecgonyl Coenzyme A in the endoplasmic reticulum. Pseudoecgonine Coenzyme A Transferase, Endoplasmatic Reticulum, no gene assigned. PMID 8572717.

Vitamin C metabolism
- 2 H2O + NAD+ + D-glucurono-6,3-lactone => 3 H+ + NADH + D-glucarate in the mitochondria. D-Glucuronolactone:NAD+ Oxidoreductase, Mitochondrial (EC 1.5.1.12), encoded by ALDH2 or ALDH4A1 or ALDH1B1. PMID 3779687.
- monodehydroascorbate => dehydroascorbic acid + H+ in the cytosol. MAR03265 (EC 1.1.1.188), no gene assigned. PMID 11160563.

Heme degradation
- 5 H+ + heme + 3 NADPH + 3 O2 => biliverdin + CO + Fe2+ + 3 H2O + 3 NADP+ in the cytosol. Heme Oxygenase 1 (EC 1.14.99.3), encoded by HMOX1 or HMOX2. PMID 16356137.
- bilirubin + UDP-glucuronate <=> bilirubin-monoglucuronoside + UDP in the cytosol. UDP-Glucuronosyltransferase 1-10 Precursor, Cytosol, no gene assigned. PMID 21749716.

Urea cycle
- 2 ATP + CO2 + H2O + NH4+ => 2 ADP + carbamoyl-phosphate + 3 H+ + Pi in the mitochondria. Carbon-Dioxide:Ammonia Ligase (ADP-Forming, Carbamate-Phosphorylating) (EC 6.3.4.16), encoded by CPS1. PMID 15897806, 175068, 2893372, 3886433, 4347313, 7248316.
- 4-aminobutanal <=> 1-pyrroline + H2O in the cytosol. MAR02527, no gene assigned. PMID 10047787, 7040832.

Vitamin B2 metabolism
- FAD + H2O => AMP + 2 H+ + FMN in the extracellular. FAD Diphosphatase, encoded by ENPP1.
- 4 Fe2+ + 4 H+ + O2 => 4 Fe3+ + 2 H2O in the cytosol. Ferroxidase, encoded by HEPH. https://books.google.se/books/about/Advanced_Nutrition_and_Human_Metabolism.html?id=6CBrPX8oIX8C Sareen S. Gropper, Jack L. Smith, James L. Groff (2009) Advanced nutrition and human metabolism, Wadsworth cengage learning, 5th edition, page 472-476.

CoA catabolism
- H2O + CoA => Pi + dephospho-CoA in the extracellular. Lysosomal Acid Phosphorylase (CoA), no gene assigned.

Triacylglycerol synthesis
- acylglycerone-phosphate + H+ + NADPH => NADP+ + Lysophosphatidic Acid in the peroxisome. Acyl-DHAP Reductase (EC 1.1.1.101), no gene assigned. PMID 23026158, 15376627.

Hippurate metabolism
- ATP + CoA + benzoate => AMP + PPi + Benzoyl Coenzyme A in the mitochondria. Benzoyl Coenzyme A Formation, no gene assigned. PMID 20849615, 23342949.
- glycine + Benzoyl Coenzyme A => CoA + H+ + hippurate in the mitochondria. Hippurate (Benzoylglycinate) Formation, no gene assigned. PMID 20849615, 23342949.